fwgem Ectocarpus sp6 SP: inosine-5'-phosphate biosynthesis II
Organism: Ectocarpus
5 reactions and 6 genes.

reaction | equation | compartment | EC | gene rule | PMID
1-(5-Phospho-D-ribosyl)-5-amino-4-imidazolecarboxylate carboxy-lyase | 5-amino-1-(5-phospho-D-ribosyl)imidazole-4-carboxylate + 2 H+ <=> 5-amino-1-(5-phospho-β-D-ribosyl)imidazole + CO2 | cytosol | - | Ecto_sp6_S_contig25_7755_1 | -
IMP 1,2-hydrolase (decyclizing) | IMP + H2O <=> 5-formamido-1-(5-phospho-D-ribosyl)-imidazole-4-carboxamide | cytosol | - | Ecto_sp6_S_contig76_16657_1 | -
10-Formyltetrahydrofolate:5'-phosphoribosyl-5-amino-4- | an N10-formyltetrahydrofolate + 5-amino-1-(5-phospho-D-ribosyl)imidazole-4-carboxamide <=> a tetrahydrofolate + 5-formamido-1-(5-phospho-D-ribosyl)-imidazole-4-carboxamide | cytosol | - | Ecto_sp6_S_contig76_16657_1 | -
1-(5-Phosphoribosyl)-5-amino-4-carboxyimidazole:L-aspartate ligase | ATP + 5-amino-1-(5-phospho-D-ribosyl)imidazole-4-carboxylate + L-aspartate => H+ + ADP + phosphate + 5'-phosphoribosyl-4-(N-succinocarboxamide)-5-aminoimidazole | cytosol | - | (Ecto_sp6_S_contig25_7755_1) or (Ecto_sp6_S_contig102_866_1) | -
1-(5'-Phosphoribosyl)-5-amino-4-(N-succinocarboxamide)-imidazole | 5'-phosphoribosyl-4-(N-succinocarboxamide)-5-aminoimidazole => fumarate + 5-amino-1-(5-phospho-D-ribosyl)imidazole-4-carboxamide | cytosol | - | (Ecto_sp6_S_contig129_2601_1) or (Ecto_sp6_S_contig100_738_1) or (Ecto_sp6_S_contig100_740_1) | -

Genes: Ecto_sp6_S_contig129_2601_1, Ecto_sp6_S_contig100_738_1, Ecto_sp6_S_contig100_740_1, Ecto_sp6_S_contig76_16657_1, Ecto_sp6_S_contig25_7755_1, Ecto_sp6_S_contig102_866_1